One subsystem of AGORA2 Enterococcus faecalis ERV129, a genome-scale metabolic model of Enterococcus faecalis ERV129, version 2.01: 6 reactions and 15 genes.

1. S-Alkyl-L-cysteine S-oxide alkyl-sulfenate-lyase
   S-Alkyl-L-cysteine S-oxide <-> 2-aminoacrylic acid + Alkyl sulfenate  (cytosol)
   Genes: WP_010773431.1 or HMPREF1330_RS06000 or HMPREF1330_RS05945

2. thiol-containing-reductant:hydroperoxide oxidoreductase
   2 Aryl thiol + Hydroperoxide <-> H2O + alcohol + Oxidized thiol-containing reductant (R-S-S-R)  (cytosol)
   Genes: WP_002383183.1 or WP_002415983.1

3. 2-mercaptoethanesulfonate,acetoacetate:NADP+ oxidoreductase
   Acetoacetate + Coenzyme M + NADP+ <-> CO2 + NADPH + 2-(2-Oxopropylthio)ethanesulfonate  (cytosol)
   Genes: WP_010715414.1 or WP_002357780.1

4. S-Methyl-3-phospho-1-thio-D-glycerate phosphohydrolase
   H2O + S-Methyl-3-phospho-1-thio-D-glycerate <-> H+ + S-Methyl-1-thio-D-glycerate + phosphate  (cytosol)
   Genes: HMPREF1330_RS06100

5. Thioredoxin reductase (EC 1.8.1.9)
   H+ + NADPH + Oxidized thioredoxin <-> NADP+ + Reduced thioredoxin  (cytosol)
   Genes: HMPREF1330_RS08490 or HMPREF1330_RS06015

6. Thiosulfate thiol sulfurtransferase
   2 Reduced glutathione + thiosulfate(2-) <-> Oxidized glutathione + Hydrogen sulfide + Sulfite  (cytosol)
   Genes: HMPREF1330_RS15905 or WP_002356959.1 or WP_002360007.1 or WP_002382776.1 or HMPREF1330_RS08685

Subsystem: Sulfur metabolism